Histidine Biosynthesis (SMP0395176)

Organism: Schlesneria paludicola DSM 18645
Category: Metabolite Pathway / Metabolic
Propagated by homology from SMP0000830

Summary
Histidine biosynthesis starts with a product of PRPP biosynthesis pathway, phosphoribosyl pyrophosphate which interacts with a hydrogen ion through an ATP phosphoribosyltransferase resulting in an pyrophosphate and a phosphoribosyl-ATP. The phosphoribosyl-ATP interacts with water through a phosphoribosyl-AMP cyclohydrolase / phosphoribosyl-ATP pyrophosphatase resulting in the release of pyrophosphate, hydrogen ion and a phosphoribosyl-AMP. The same enzyme proceeds to interact with phosphoribosyl-AMP and water resulting in a 1-(5'-Phosphoribosyl)-5-amino-4-imidazolecarboxamide. The product is then isomerized by a N-(5'-phospho-L-ribosyl-formimino)-5-amino-1-(5'-phosphoribosyl)-4-imidazolecarboxamide isomerase resulting in a PhosphoribosylformiminoAICAR-phosphate, which reacts with L-glutamine through an imidazole glycerol phosphate synthase resulting in a L-glutamic acid, hydrogen ion, 5-aminoimidazole-4-carboxamide and a D-erythro-imidazole-glycerol-phosphate. D-erythro-imidazole-glycerol-phosphate reacts with a imidazoleglycerol-phosphate dehydratase / histidinol-phosphatase, dehydrating the compound and resulting in a imidazole acetol-phosphate. Next, imidazole acetol-phosphate reacts with L-glutamic acid through a histidinol-phosphate aminotransferase, releasing oxoglutaric acid and L-histidinol-phosphate. The latter compound interacts with water and a imidazoleglycerol-phosphate dehydratase / histidinol-phosphatase resulting in L-histidinol and phosphate. L-histidinol interacts with a NAD-driven histidinol dehydrogenase resulting in a Histidinal. Histidinal in turn reacts with water in a NAD driven histidinal dehydrogenase resulting in L-Histidine. L-Histidine then represses ATP phosphoribosyltransferase, regulation its own biosynthesis.